blankName (saracardoso/Metabolic_Models): Cysteine and methionine metabolism
Organism: Homo sapiens
40 reactions and 39 genes.

reaction | equation | compartment | EC | gene rule | PMID
MAR03877 | H2O + SAH => adenosine + homocysteine | cytosol | 3.3.1.1 | AHCY or AHCYL2 or AHCYL1 | 8093102 Closed in the default model.
MAR03879 | homocysteine + serine => H2O + L-cystathionine | cytosol | 4.2.1.22 | CBS | 681363 Closed in the default model.
MAR03881 | H2O + L-cystathionine => 2-oxobutyrate + cysteine + H+ + NH3 | cytosol | 4.4.1.1 | CTH | 10212249, 629532
MAR03912 | AKG + cysteine <=> glutamate + mercaptopyruvate | cytosol | 2.6.1.1, 2.6.1.3 | GOT1 or GOT2 | 7426616, 7719646
MAR05391 | 4-methylthio-2-oxobutanoic acid + glutamate => AKG + methionine | cytosol | 2.6.1.5 | TAT | -
MAR08066 | 3-sulfopyruvate + glutamate <=> AKG + L-cysteate | cytosol | 2.6.1.1, 2.6.1.3 | GOT1 or GOT2 | -
MAR03875 | ATP + H2O + methionine => Pi + PPi + SAM | cytosol | 2.5.1.6 | MAT2B or MAT1A or MAT2A | 7213623
MAR03919 | H2O + N-acetylmethionine <=> acetate + methionine | cytosol | 3.5.1.14 | ABHD14A-ACY1 or ACY1 | 9518469
MAR05390 | H2O + methionine + O2 => 4-methylthio-2-oxobutanoic acid + H+ + H2O2 + NH3 | cytosol | 1.4.3.2 | IL4I1 | -
Methionine Transaminase | methionine + pyruvate => alanine + 4-Methyl-Thio-Oxo-Butyrate | cytosol | 3.1.1.3 | - | 1770796, 3689352, 7848263, 619045 Closed in the default model.
Methionine Decarboxylase | H+ + 4-Methyl-Thio-Oxo-Butyrate => CO2 + 3-Methyl-Thio-Propionate | cytosol | 3.1.1.3 | - | 100496, 619045 Closed in the default model.
MAR03928 | H+ + mercaptopyruvate + sulfite => H2S2O3 + pyruvate | cytosol | 2.8.1.2 | MPST or TST | 1953758, 851908 Closed in the default model.
L-Cysteine L-Homocysteine-Lyase (Deaminating) | cysteine + H2O <=> H+ + H2S + NH4+ + pyruvate | cytosol | 4.4.1.1 | CTH | 10212249, 629532
MAR04323 | H+ + H2S + serine => cysteine + H2O | cytosol | 4.2.1.22 | CBS | 681363 Closed in the default model.
MAR03995 | cystine + H+ + NADPH <=> 2 cysteine + NADP+ | cytosol | 1.8.1.9 | ATG9B or TXNRD2 or TXNRD3 or TXNRD1 | 18042542
MAR04302 | cysteine + H2O => 2 H+ + H2S + NH3 + pyruvate | cytosol | 4.4.1.1, 4.4.1.8 | CTH | 10212249, 629532
MAR08685 | 3-mercaptolactate + cysteine + NAD+ => 3-mercaptolactate-cysteine-disulfide + H+ + NADH | cytosol | - | - | - Closed in the default model.
Formation of Sulfocysteine | cysteine + H+ + sulfite => S-Sulfo-L-Cysteine | cytosol | - | - | 2621485 Closed in the default model.
MAR06515 | mercaptopyruvate + sulfite => pyruvate + thiosulfate | cytosol | 2.8.1.2 | MPST or TST | -
MAR06518 | hydrogen-cyanide + mercaptopyruvate => H+ + pyruvate + thiocyanate | cytosol | 2.8.1.2 | MPST or TST | -
MAR03917 | 5-methyl-THF + homocysteine => H+ + methionine + THF | cytosol | 2.1.1.13 | MTR | 7961628, 9013615
MAR03920 | H2O + homocysteine-thiolactone <=> H+ + homocysteine | cytosol | 3.1.1.2 | PON1 or PON3 or PON2 | 12234471, 11226414
Formation of Homocystine | 2 GSH + L-Homocystine <=> GSSG + 2 homocysteine | cytosol | - | - | 6808450, 24302617
MAR03996 | cystine + H+ + NADH => 2 cysteine + NAD+ | cytosol | 1.8.1.6 | - | - Closed in the default model.
MAR05381 | PAPS + thioredoxin => 2 H+ + oxidized thioredoxin + PAP + sulfite | cytosol | - | SULT1A3 | -
MAR05385 | methylthioribose-1p => S-methyl-5-thio-D-ribulose-1-phosphate | cytosol | 5.3.1.23 | MRI1 | -
MAR05386 | S-methyl-5-thio-D-ribulose-1-phosphate => 2,3-diketo-5-methylthiopentyl-1-phosphate + H2O | cytosol | 4.2.1.109 | APIP | -
Acireductone Synthase | 2,3-diketo-5-methylthiopentyl-1-phosphate + H2O => 1,2-dihydroxy-5-(methylthio)pent-1-en-3-one + Pi | cytosol | 3.1.3.77 | ENOPH1 | 21749716
Acireductone Dixoygenase 1 | 1,2-dihydroxy-5-(methylthio)pent-1-en-3-one + O2 => 4-methylthio-2-oxobutanoic acid + formate + 2 H+ | cytosol | 1.13.11.54 | ADI1 | 21749716
MAR05418 | CoA + H+ + N-acetylmethionine <=> acetyl-CoA + methionine | mitochondria | 2.3.1.1 | NAGS | 12594532, 12459178
MAR05419 | CoA + H+ + N-acetyl-L-cysteine <=> acetyl-CoA + cysteine | mitochondria | 2.3.1.1 | NAGS | 8898873, 7126172
MAR06519 | 3-mercaptolactate + NAD+ => H+ + mercaptopyruvate + NADH | cytosol | 1.1.1.27 | LDHB or UEVLD or LDHC or LDHAL6A or LDHAL6B | - Closed in the default model.
MAR06520 | hydrogen-cyanide + thiosulfate => H+ + sulfite + thiocyanate | mitochondria | 2.8.1.1 | MPST or TST | 1953758, 9070219 Closed in the default model.
MAR04189 | H2O + O2 + sulfite => H2O2 + sulfate | mitochondria | 1.8.3.1 | SUOX | 12763039, 16475804, 17459792 Closed in the default model.
MAR08062 | dehydroalanine + NADPH + PAPS => L-cysteate + NADP+ + PAP | cytosol | - | SULT1A3 | -
MAR08068 | (S)-3-sulfolactate + NAD+ <=> 3-sulfopyruvate + H+ + NADH | cytosol | 1.1.1.37 | MDH1 or MDH1B | -
MAR08069 | (S)-3-sulfolactate + NAD+ <=> 3-sulfopyruvate + H+ + NADH | mitochondria | 1.1.1.37 | MDH2 | -
MAR08067 | 3-sulfopyruvate + glutamate <=> AKG + L-cysteate | mitochondria | 2.6.1.1, 2.6.1.3 | GOT2 | -
MAR08682 | cystine + 2 GSH => 2 cysteine + GSSG | cytosol | - | - | - Closed in the default model.
Hypotaurine Oxidase, Extracellular | O2 + 2 hypotaurine => 2 taurine | extracellular | - | - | - Closed in the default model.

Genes: MAT2B, MAT1A, MAT2A, AHCY, AHCYL2, AHCYL1, CBS, CTH, GOT1, GOT2, MTR, ABHD14A-ACY1, ACY1, PON1, PON3, PON2, MPST, TST, ATG9B, TXNRD2, TXNRD3, TXNRD1, SUOX, SULT1A3, MRI1, APIP, ENOPH1, ADI1, IL4I1, TAT, NAGS, LDHB, UEVLD, LDHC, LDHAL6A, LDHAL6B, MDH1, MDH1B, MDH2